One subsystem of GCA_001729785.1 (dienerlab/2026_strain_course), a genome-scale metabolic model of an organism or community that the file does not name: 6 reactions and 15 genes.

1. 3-aminopropanal:NAD+ oxidoreductase, EC 1.2.1.3
   2 H+ + NADH + beta-Alanine <-> H2O + NAD + 3-Aminopropanal  (cytosol)
   Genes: CP017183_1_1105 or CP017183_1_2023 or CP017183_1_2067 or CP017183_1_2127 or CP017183_1_2278 or CP017183_1_2424 or CP017183_1_3573 or CP017183_1_3857 or CP017183_1_4143 or CP017183_1_558 or CP017183_1_567 or CP017183_1_582

2. putrescine:2-oxoglutarate aminotransferase, EC 2.6.1.82
   2-Oxoglutarate + Putrescine -> L-Glutamate + 4-Aminobutanal  (cytosol)
   Genes: CP017183_1_1752 or CP017183_1_2846 or CP017183_1_3708

3. diamine:2-oxoglutarate aminotransferase, EC 2.6.1.82
   H+ + 2-Oxoglutarate + alpha,omega-Diamine <-> L-Glutamate + omega-Aminoaldehyde  (cytosol)
   Genes: CP017183_1_1752 or CP017183_1_2846 or CP017183_1_3708

4. 4-aminobutanal:NAD+ 1-oxidoreductase, EC 1.2.1.3
   H2O + NAD + 4-Aminobutanal -> 2 H+ + NADH + GABA  (cytosol)
   Genes: CP017183_1_1105 or CP017183_1_2023 or CP017183_1_2067 or CP017183_1_2127 or CP017183_1_2278 or CP017183_1_2424 or CP017183_1_3573 or CP017183_1_3857 or CP017183_1_4143 or CP017183_1_558 or CP017183_1_567 or CP017183_1_582

5. rxn05118, EC 2.6.1.82
   4-Aminobutanal <-> H2O + 1-Pyrroline  (cytosol)
   Genes: CP017183_1_1752 or CP017183_1_2846 or CP017183_1_3708

6. 1-pyrroline dehydrogenase, EC 1.2.1.19
   2 H2O + NAD + 1-Pyrroline -> 2 H+ + NADH + GABA  (cytosol)
   Genes: CP017183_1_1105 or CP017183_1_2023 or CP017183_1_2067 or CP017183_1_2127 or CP017183_1_2278 or CP017183_1_3573 or CP017183_1_3857 or CP017183_1_4143 or CP017183_1_558 or CP017183_1_567 or CP017183_1_582

Subsystem: putrescine degradation I